One subsystem of iJN1463_naringenin_corrected (SBGlab/introduccion_a_FLYCOP), a genome-scale metabolic model of Pseudomonas putida KT2440: 142 reactions and 16 genes.
The model file names no subsystems; reactions are grouped by the subsystem or pathway that their identifiers have in BiGG, VMH, KEGG or MetaCyc, so a group may be only a fragment of its pathway.

reaction | equation | compartment | EC | gene rule | PMID
Meso-2,6-Diaminoheptanedioate transport via diffusion (extracellular to periplasm) | Meso-2,6-Diaminoheptanedioate [extracellular space] <=> Meso-2,6-Diaminoheptanedioate [periplasm] | several | - | - | -
Cisaconitat transport via diffusion extracellular to periplasm | Cis-Aconitate [extracellular space] <=> Cis-Aconitate [periplasm] | several | - | PP_1419 or PP_2058 | -
O-Acetyl-L-serine transport via diffusion (extracellular to periplasm) | O-Acetyl-L-serine [extracellular space] <=> O-Acetyl-L-serine [periplasm] | several | - | - | -
Allantoin transport via diffusion (extracellular to periplasm) | Allantoin [extracellular space] <=> Allantoin [periplasm] | several | - | - | -
L-arginine transport via diffusion (extracellular to periplasm) | L-Arginine [extracellular space] <=> L-Arginine [periplasm] | several | - | PP_1206 | -
L-asparagine transport via diffusion (extracellular to periplasm) | L-Asparagine [extracellular space] <=> L-Asparagine [periplasm] | several | - | - | -
Arsenite transport via diffusion (extracellular to periplasm) | Arsenite [extracellular space] <=> Arsenite [periplasm] | several | - | - | -
Calcium (Ca+2) transport via diffusion (extracellular to periplasm) | Calcium [extracellular space] <=> Calcium [periplasm] | several | 3.6.3.8 | - | -
Cadmium (Cd+2) transport via diffusion (extracellular to periplasm) | Cadmium [extracellular space] <=> Cadmium [periplasm] | several | - | - | -
L-Cysteinylglycine transport via diffusion (extracellular to periplasm) | Cys Gly [extracellular space] <=> Cys Gly [periplasm] | several | - | PP_0883 | -
Choline transport via diffusion (extracellular to periplasm) | Choline [extracellular space] <=> Choline [periplasm] | several | - | - | -
L-carnitine transport via diffusion (extracellular to periplasm) | L-Carnitine [extracellular space] <=> L-Carnitine [periplasm] | several | - | - | -
Cytosine transport via diffusion (extracellular to periplasm) | Cytosine [extracellular space] <=> Cytosine [periplasm] | several | - | - | -
Copper (Cu+2) transport via diffusion (extracellular to periplasm) | Copper [extracellular space] <=> Copper [periplasm] | several | - | - | -
Copper (Cu+1) transport via diffusion (extracellular to periplasm) | Cu+ [extracellular space] <=> Cu+ [periplasm] | several | - | - | -
Cyanide transport via diffusion (extracellular to periplasm) | Hydrogen cyanide [extracellular space] <=> Hydrogen cyanide [periplasm] | several | - | - | -
D-cysteine transport via diffusion (extracellular to periplasm) | D-Cysteine [extracellular space] <=> D-Cysteine [periplasm] | several | - | - | -
L-cysteine transport via diffusion (extracellular to periplasm) | L-Cysteine [extracellular space] <=> L-Cysteine [periplasm] | several | - | - | -
D-methionine transport via diffusion (extracellular to periplasm) | D-Methionine [extracellular space] <=> D-Methionine [periplasm] | several | - | - | -
Ethanolamine transport via diffusion (extracellular) | Ethanolamine [extracellular space] <=> Ethanolamine [periplasm] | several | - | - | -
Ethanesulfonate transport via diffusion (extracellular to periplasm) | Ethanesulfonate [extracellular space] <=> Ethanesulfonate [periplasm] | several | - | PP_0234 | -
Ethanol transport via diffusion (extracellular to periplasm) | Ethanol [extracellular space] <=> Ethanol [periplasm] | several | - | - | -
Formaldehyde transport via diffusion (extracellular to periplasm) | Formaldehyde [extracellular space] <=> Formaldehyde [periplasm] | several | - | - | -
Propionate transport via diffusion | Propionate (n-C3:0) [extracellular space] <=> Propionate (n-C3:0) [periplasm] | several | - | - | -
Iron (II) transport via diffusion (extracellular to periplasm) | Fe2+ [extracellular space] <=> Fe2+ [periplasm] | several | - | - | -
Formate transport via diffusion (extracellular to periplasm) | Formate [extracellular space] <=> Formate [periplasm] | several | - | - | -
D-fructose transport via diffusion (extracellular to periplasm) | D-Fructose [extracellular space] => D-Fructose [periplasm] | several | - | PP_1019 or PP_1445 or PP_3570 | -
Fumarate transport via diffusion (extracellular to periplasm) | Fumarate [extracellular space] <=> Fumarate [periplasm] | several | - | - | -
D-galactarte transport via diffusion (extracellular to periplasm) | D-Galactarate [extracellular space] <=> D-Galactarate [periplasm] | several | - | - | -
D-galacturonate transport via diffusion (extracellular to periplasm) | D-Galacturonate [extracellular space] <=> D-Galacturonate [periplasm] | several | - | PP_1173 | -
D-gluconate transport via diffusion (extracellular to periplasm) | D-Gluconate [extracellular space] <=> D-Gluconate [periplasm] | several | - | PP_1173 | -
D-glucarate transport via diffusion (extracellular to periplasm) | D-Glucarate [extracellular space] <=> D-Glucarate [periplasm] | several | - | - | -
D-glucuronat transport via diffusion (extracellular to periplasm) | D-Glucuronate [extracellular space] <=> D-Glucuronate [periplasm] | several | - | PP_1173 | -
Glucose transport via diffusion (extracellular to periplasm) | D-Glucose [extracellular space] <=> D-Glucose [periplasm] | several | - | PP_1019 or PP_1445 or PP_3570 | -
L-glutamine transport via diffusion (extracellular to periplasm) | L-Glutamine [extracellular space] <=> L-Glutamine [periplasm] | several | - | PP_0883 | -
L-glutamate transport via diffusion (extracellular to periplasm) | L-Glutamate [extracellular space] <=> L-Glutamate [periplasm] | several | - | PP_0883 | -
Glyceraldehyde transport via diffusion (extracellular to periplasm) | D-Glyceraldehyde [extracellular space] <=> D-Glyceraldehyde [periplasm] | several | - | - | -
Glycine betaine transport via diffusion (extracellular to periplasm) | Glycine betaine [extracellular space] <=> Glycine betaine [periplasm] | several | - | - | -
D-glycerate transport via diffusion (extracellular to periplasm) | (R)-Glycerate [extracellular space] <=> (R)-Glycerate [periplasm] | several | - | - | -
Glycolate transport via diffusion (extracellular to periplasm) | Glycolate [extracellular space] <=> Glycolate [periplasm] | several | - | - | -
Glycerol transport via diffusion (extracellular to periplasm) | Glycerol [extracellular space] <=> Glycerol [periplasm] | several | - | PP_1019 or PP_1445 | -
Glycine transport via diffusion (extracellular to periplasm) | Glycine [extracellular space] <=> Glycine [periplasm] | several | - | PP_0883 | -
Hydrogen peroxide transport via diffusion (external) | Hydrogen peroxide [extracellular space] <=> Hydrogen peroxide [periplasm] | several | - | PP_s0001 | -
H2O transport via diffusion (extracellular to periplasm) | H2O [extracellular space] <=> H2O [periplasm] | several | - | PP_s0001 | -
H2s transport via diffusion (extracellular to periplasm) | Hydrogen sulfide [extracellular space] <=> Hydrogen sulfide [periplasm] | several | - | - | -
Mercury (Hg+2) transport via diffusion (extracellular to periplasm) | Mercury charged 2 [extracellular space] <=> Mercury charged 2 [periplasm] | several | - | - | -
L-histidine transport via diffusion (extracellular to periplasm) | L-Histidine [extracellular space] <=> L-Histidine [periplasm] | several | - | PP_0799 | -
L-homoserine transport via diffusion (extracellular to periplasm) | L-Homoserine [extracellular space] <=> L-Homoserine [periplasm] | several | - | - | -
Hexanoate transport via diffusion (extracellular to periplasm) | Hexanoate (n-C6:0) [extracellular space] => Hexanoate (n-C6:0) [periplasm] | several | - | PP_1689 | -
Hypoxanthine transport via diffusion (extracellular to periplasm) | Hypoxanthine [extracellular space] <=> Hypoxanthine [periplasm] | several | - | - | -
Proton transport via diffusion (extracellular to periplasm) | H+ [extracellular space] <=> H+ [periplasm] | several | - | - | -
Citrate transport via diffusion extracellular to periplasm | Isocitrate [extracellular space] <=> Isocitrate [periplasm] | several | - | PP_1419 or PP_2058 | -
L-isoleucine transport via diffusion (extracellular to periplasm) | L-Isoleucine [extracellular space] <=> L-Isoleucine [periplasm] | several | - | - | -
Indole transport via diffusion (extracellular to periplasm) | Indole [extracellular space] <=> Indole [periplasm] | several | - | - | -
Isethionate transport via diffusion (extracellular to periplasm) | Isethionic acid [extracellular space] <=> Isethionic acid [periplasm] | several | - | PP_0234 | -
Potassium transport via diffusion (extracellular to periplasm) | Potassium [extracellular space] <=> Potassium [periplasm] | several | - | - | -
L-alanyl-L-glutamate transport via diffusion (extracellular to periplasm) | L-alanine-L-glutamate [extracellular space] <=> L-alanine-L-glutamate [periplasm] | several | - | PP_0883 | -
L-leucine transport via diffusion (extracellular to periplasm) | L-Leucine [extracellular space] <=> L-Leucine [periplasm] | several | - | - | -
L-lysine transport via diffusion (extracellular to periplasm) | L-Lysine [extracellular space] <=> L-Lysine [periplasm] | several | - | PP_1206 | -
L-lactate transport via diffusion (extracellular to periplasm) | L-Lactate [extracellular space] <=> L-Lactate [periplasm] | several | - | - | -
D-Malate transport via diffusion (extracellular to periplasm) | D-Malate [extracellular space] <=> D-Malate [periplasm] | several | - | - | -
Malate transport via diffusion (extracellular to periplasm) | L-Malate [extracellular space] <=> L-Malate [periplasm] | several | - | - | -
D-mannose transport via diffusion (extracellular to periplasm) | D-Mannose [extracellular space] <=> D-Mannose [periplasm] | several | - | - | -
Methanol transport via diffusion (extracellular to periplasm) | Methanol [extracellular space] <=> Methanol [periplasm] | several | - | PP_s0001 | -
L-methionine transport via diffusion (extracellular to periplasm) | L-Methionine [extracellular space] <=> L-Methionine [periplasm] | several | - | - | -
Magnesium (Mg+2) transport via diffusion (extracellular to periplasm) | Magnesium [extracellular space] <=> Magnesium [periplasm] | several | - | - | -
S-methyl-L-methionine transport via diffusion (extracellular to periplasm) | S-Methyl-L-methionine [extracellular space] <=> S-Methyl-L-methionine [periplasm] | several | - | - | -
Manganese (Mn+2) transport via diffusion (extracellular to periplasm) | Manganese [extracellular space] <=> Manganese [periplasm] | several | - | - | -
Molybdate transport via diffusion (extracellular to periplasm) | Molybdate [extracellular space] <=> Molybdate [periplasm] | several | - | - | -
Methanesulfonate transport via diffusion (extracellular to periplasm) | Methanesulfonate [extracellular space] <=> Methanesulfonate [periplasm] | several | - | PP_0234 | -
Nicotinic acid transport via diffusion (extracellular to periplasm) | Nicotinate [extracellular space] <=> Nicotinate [periplasm] | several | - | PP_3939 | -
Sodium transport via diffusion (extracellular to periplasm) | Sodium [extracellular space] <=> Sodium [periplasm] | several | - | - | -
Ammonia transport via diffusion (extracellular to periplasm) | Ammonium [extracellular space] <=> Ammonium [periplasm] | several | - | - | -
Nickel transport via diffusion (extracellular to periplasm) | Nickel [extracellular space] <=> Nickel [periplasm] | several | - | - | -
Nitrite transport via diffusion (extracellular to periplasm) | Nitrite [extracellular space] <=> Nitrite [periplasm] | several | - | - | -
Nitrate transport via diffusion (extracellular to periplasm) | Nitrate [extracellular space] <=> Nitrate [periplasm] | several | - | - | -
Nitric oxide transport via diffusion (extracellular to periplasm) | Nitric oxide [extracellular space] <=> Nitric oxide [periplasm] | several | - | - | -
Oxygen transport via diffusion (extracellular to periplasm) | O2 [extracellular space] <=> O2 [periplasm] | several | - | PP_s0001 | -
Oxaloacetate transport via diffusion extracellular to periplasm | Oxaloacetate [extracellular space] <=> Oxaloacetate [periplasm] | several | 5.3.2.2 | - | -
Octanoate transport via diffusion (extracellular to periplasm) | Octanoate (n-C8:0) [extracellular space] => Octanoate (n-C8:0) [periplasm] | several | - | PP_1689 | -
Ornithine transport via diffusion (extracellular to periplasm) | Ornithine [extracellular space] <=> Ornithine [periplasm] | several | - | - | -
Orotate transport via diffusion (extracellular to periplasm) | Orotate [extracellular space] <=> Orotate [periplasm] | several | - | - | -
Phenethylacetaldehyde transport via diffusion (extracellular to periplasm) | Phenylacetaldehyde [extracellular space] <=> Phenylacetaldehyde [periplasm] | several | - | - | -
Phenethylamine transport via diffusion (extracellular to periplasm) | Phenethylamine [extracellular space] <=> Phenethylamine [periplasm] | several | - | - | -
L-phenylalanine transport via diffusion (extracellular to periplasm) | L-Phenylalanine [extracellular space] <=> L-Phenylalanine [periplasm] | several | - | - | -
Phosphate transport via diffusion (extracellular to periplasm) | Phosphate [extracellular space] <=> Phosphate [periplasm] | several | - | PP_0037 | -
Pantothenate transport via diffusion (extracellular to periplasm) | (R)-Pantothenate [extracellular space] <=> (R)-Pantothenate [periplasm] | several | - | - | -
L-Prolinylglycine transport via diffusion (extracellular to periplasm) | L-Prolinylglycine [extracellular space] <=> L-Prolinylglycine [periplasm] | several | - | PP_0883 | -
L-proline transport via diffusion (extracellular to periplasm) | L-Proline [extracellular space] <=> L-Proline [periplasm] | several | - | PP_5250 | -
Putrescine transport via diffusion (extracellular to periplasm) | Putrescine [extracellular space] <=> Putrescine [periplasm] | several | - | - | -
Pyridoxamine transport via diffusion (extracellular) | Pyridoxamine [extracellular space] <=> Pyridoxamine [periplasm] | several | - | - | -
Pyruvate transport via diffusion (extracellular to periplasm) | Pyruvate [extracellular space] <=> Pyruvate [periplasm] | several | - | - | -
Quinate transport via diffusion (extracellular to periplasm) | Quinate [extracellular space] <=> Quinate [periplasm] | several | - | PP_3570 | -
Ribose transport via diffusion (extracellular to periplasm) | D-Ribose [extracellular space] <=> D-Ribose [periplasm] | several | - | - | -
Selenate transport via diffusion (extracellular to periplasm) | Selenate [extracellular space] <=> Selenate [periplasm] | several | - | - | -
L-serine transport via diffusion (extracellular to periplasm) | L-Serine [extracellular space] <=> L-Serine [periplasm] | several | - | - | -
Shikimate transport via diffusion (extracellular to periplasm) | Shikimate [extracellular space] <=> Shikimate [periplasm] | several | - | - | -
SO2 transport via diffusion (extracellular to periplasm) | Sulfur dioxide [extracellular space] <=> Sulfur dioxide [periplasm] | several | - | - | -
Sulfite transport via diffusion (extracellular to periplasm) | Sulfite [extracellular space] <=> Sulfite [periplasm] | several | - | - | -
Sulfate transport via diffusion (extracellular to periplasm) | Sulfate [extracellular space] <=> Sulfate [periplasm] | several | - | - | -
Spermidine transport via diffusion (extracellular to periplasm) | Spermidine [extracellular space] <=> Spermidine [periplasm] | several | - | - | -
Succinate transport via diffusion (extracellular to periplasm) | Succinate [extracellular space] <=> Succinate [periplasm] | several | - | - | -
Sulfoaceate transport via diffusion (extracellular to periplasm) | Sulfoacetate [extracellular space] <=> Sulfoacetate [periplasm] | several | - | PP_0234 | -
Taurine transport via diffusion (extracellular to periplasm) | Taurine [extracellular space] <=> Taurine [periplasm] | several | - | PP_0234 | -
Thiocyanate transport via diffusion (extracellular to periplasm) | Thiocyanate [extracellular space] <=> Thiocyanate [periplasm] | several | - | - | -
L-threonine transport via diffusion (extracellular to periplasm) | L-Threonine [extracellular space] <=> L-Threonine [periplasm] | several | - | - | -
Thymine transport via diffusion (extracellular to periplasm) | Thymine [extracellular space] <=> Thymine [periplasm] | several | - | - | -
L-tryptophan transport via diffusion (extracellular to periplasm) | L-Tryptophan [extracellular space] <=> L-Tryptophan [periplasm] | several | - | - | -
Thiosulfate transport via diffusion (extracellular to periplasm) | Thiosulfate [extracellular space] <=> Thiosulfate [periplasm] | several | - | - | -
Tetracycline transport via diffusion (extracellular to periplasm) | Tetracycline [extracellular space] <=> Tetracycline [periplasm] | several | - | - | -
Tungstate transport via diffusion (extracellular to periplasm) | Tungstate [extracellular space] <=> Tungstate [periplasm] | several | - | - | -
L-tyrosine transport via diffusion (extracellular to periplasm) | L-Tyrosine [extracellular space] <=> L-Tyrosine [periplasm] | several | - | PP_3630 | -
Uracil transport via diffusion (extracellular to periplasm) | Uracil [extracellular space] <=> Uracil [periplasm] | several | - | - | -
Urea transport via diffusion (extracellular to periplasm) | Urea [extracellular space] <=> Urea [periplasm] | several | - | - | -
L-valine transport via diffusion (extracellular to periplasm) | L-Valine [extracellular space] <=> L-Valine [periplasm] | several | - | - | -
Xanthine transport via diffusion (extracellular to periplasm) | Xanthine [extracellular space] <=> Xanthine [periplasm] | several | - | - | -
Zinc (Zn+2) transport via diffusion (extracellular to periplasm) | Zinc [extracellular space] <=> Zinc [periplasm] | several | - | - | -
4-aminobutyrate transport via diffusion (extracellular to periplasm) | 4-Aminobutanoate [extracellular space] <=> 4-Aminobutanoate [periplasm] | several | - | - | -
Acetoacetate transport via diffusion (extracellular to periplasm) | Acetoacetate [extracellular space] <=> Acetoacetate [periplasm] | several | - | - | -
Acetaldehyde transport via diffusion (extracellular to periplasm) | Acetaldehyde [extracellular space] <=> Acetaldehyde [periplasm] | several | - | - | -
Acetate transport via diffusion (extracellular to periplasm) | Acetate [extracellular space] <=> Acetate [periplasm] | several | - | - | -
Adenine transport via diffusion (extracellular to periplasm) | Adenine [extracellular space] <=> Adenine [periplasm] | several | - | - | -
AEP transport via diffusion extracellular to periplasm | 2-Aminoethylphosphonate [extracellular space] <=> 2-Aminoethylphosphonate [periplasm] | several | - | - | -
Agmatine transport via diffusion (extracellular to periplasm) | Agmatine [extracellular space] <=> Agmatine [periplasm] | several | - | - | -
Alpha-ketoglutarate transport via diffusion (extracellular to periplasm) | 2-Oxoglutarate [extracellular space] <=> 2-Oxoglutarate [periplasm] | several | - | - | -
D-alanyl-D-alanine (DalaDala) transport via diffusion (extracellular to periplasm) | D-Alanyl-D-alanine [extracellular space] <=> D-Alanyl-D-alanine [periplasm] | several | - | PP_0883 | -
L-alanine transport via diffusion (extracellular to periplasm) | L-Alanine [extracellular space] <=> L-Alanine [periplasm] | several | - | - | -
L-aspartate transport via diffusion (extracellular to periplasm) | L-Aspartate [extracellular space] <=> L-Aspartate [periplasm] | several | - | - | -
Beta-alanine transport via diffusion (extracellular to periplasm) | Beta-Alanine [extracellular space] <=> Beta-Alanine [periplasm] | several | - | - | -
Biotin transport via diffusion (extracellular to periplasm) | Biotin [extracellular space] <=> Biotin [periplasm] | several | - | - | -
Butanesulfonate transport via diffusion (extracellular to periplasm) | Butanesulfonate [extracellular space] <=> Butanesulfonate [periplasm] | several | - | PP_0234 | -
Citrate transport via diffusion (extracellular to periplasm) | Citrate [extracellular space] <=> Citrate [periplasm] | several | - | PP_1419 or PP_2058 | -
Chloride (Cl-1) transport via diffusion (extracellular to periplasm) | Chloride [extracellular space] <=> Chloride [periplasm] | several | - | - | -
Chloramphenicol transport via diffusion (extracellular to periplasm) | Chloramphenicol [extracellular space] <=> Chloramphenicol [periplasm] | several | - | - | -
CO2 transport via diffusion (extracellular to periplasm) | CO2 [extracellular space] <=> CO2 [periplasm] | several | - | PP_s0001 | -
Cobalt (Co+2) transport via diffusion (extracellular to periplasm) | Co2+ [extracellular space] <=> Co2+ [periplasm] | several | - | - | -
D-Alanine transport via diffusion (extracellular to periplasm) | D-Alanine [extracellular space] <=> D-Alanine [periplasm] | several | - | - | -
1,5-Diaminopentane transport via diffusion (extracellular to periplasm) | 1,5-Diaminopentane [extracellular space] <=> 1,5-Diaminopentane [periplasm] | several | - | - | -
Decanoate transport via diffusion (extracellular to periplasm) | Decanoate (n-C10:0) [extracellular space] => Decanoate (n-C10:0) [periplasm] | several | - | PP_1689 | -
Dopamine transport via diffusion (extracellular to periplasm) | Dopamine [extracellular space] <=> Dopamine [periplasm] | several | - | - | -
D-serine transport via diffusion (extracellular to periplasm) | D-Serine [extracellular space] <=> D-Serine [periplasm] | several | - | - | -
D-lactate transport via diffusion (extracellular to periplasm) | D-Lactate [extracellular space] <=> D-Lactate [periplasm] | several | - | - | -

Genes: PP_1419, PP_2058, PP_1206, PP_0883, PP_0234, PP_1019, PP_1445, PP_3570, PP_1173, PP_s0001, PP_0799, PP_1689, PP_3939, PP_0037, PP_5250, PP_3630

Subsystem: Transport, Outer Membrane Porin